alpha-Linolenic acid metabolism in Pseudomonas entomophila (strain L48)
Subsystem of Path2Models BMID000000141579, a genome-scale metabolic model of Pseudomonas entomophila (strain L48). It holds 10 reactions and 16 genes.
The model assigns no subsystems; reactions are grouped by the KEGG pathway of their KEGG reaction, so a group may be only a fragment of its pathway. Arrows are two-way because the pipeline did not curate directions.

1. R07899, EC 2.3.1.16
   CoA + OPC4-3-ketoacyl-CoA ⇌ acetyl-CoA(4-) + jasmonoyl-CoA  (intracellular)
   Genes: fadA [PSEEN3727] or MetaCyc_GJB8_3528_MONOMER
   KEGG R07899

2. R07902, EC 3.1.2.20, 3.2.1.-
   H2O + jasmonoyl-CoA ⇌ H(+) + CoA + (+)-7-iso-jasmonate  (intracellular)
   Genes: MetaCyc_GJB8_676_MONOMER or MetaCyc_GJB8_1775_MONOMER
   KEGG R07902

3. R07895, EC 2.3.1.16
   CoA + OPC6-3-ketoacyl-CoA ⇌ acetyl-CoA(4-) + OPC4-CoA  (intracellular)
   Genes: fadA [PSEEN3727] or MetaCyc_GJB8_3528_MONOMER
   KEGG R07895

4. R07891, EC 2.3.1.16
   CoA + OPC8-3-ketoacyl-CoA ⇌ acetyl-CoA(4-) + OPC6-CoA  (intracellular)
   Genes: fadA [PSEEN3727] or MetaCyc_GJB8_3528_MONOMER
   KEGG R07891

5. R07893, EC 4.2.1.17, 4.2.1.74
   H2O + OPC6-trans-2-enoyl-CoA ⇌ OPC6-3-hydroxyacyl-CoA  (intracellular)
   Genes: MetaCyc_GJB8_2657_MONOMER or MetaCyc_GJB8_2737_MONOMER or MetaCyc_GJB8_3361_MONOMER or MetaCyc_GJB8_1449_MONOMER or MetaCyc_GJB8_2071_MONOMER or MetaCyc_GJB8_2430_MONOMER or MetaCyc_GJB8_2643_MONOMER or MetaCyc_GJB8_2644_MONOMER or MetaCyc_GJB8_3211_MONOMER or MetaCyc_GJB8_4094_MONOMER
   KEGG R07893

6. R07894, EC 1.1.1.211, 1.1.1.35
   H(+) + NADH(2-) + OPC6-3-ketoacyl-CoA ⇌ OPC6-3-hydroxyacyl-CoA + NAD(+)  (intracellular)
   Genes: MetaCyc_GJB8_3364_MONOMER or MetaCyc_GJB8_3529_MONOMER
   KEGG R07894

7. R07898, EC 1.1.1.211, 1.1.1.35
   H(+) + NADH(2-) + OPC4-3-ketoacyl-CoA ⇌ OPC4-3-hydroxyacyl-CoA + NAD(+)  (intracellular)
   Genes: MetaCyc_GJB8_3364_MONOMER or MetaCyc_GJB8_3529_MONOMER
   KEGG R07898

8. R07897, EC 4.2.1.17, 4.2.1.74
   H2O + OPC4-trans-2-enoyl-CoA ⇌ OPC4-3-hydroxyacyl-CoA  (intracellular)
   Genes: MetaCyc_GJB8_2657_MONOMER or MetaCyc_GJB8_2737_MONOMER or MetaCyc_GJB8_3361_MONOMER or MetaCyc_GJB8_1449_MONOMER or MetaCyc_GJB8_2071_MONOMER or MetaCyc_GJB8_2430_MONOMER or MetaCyc_GJB8_2643_MONOMER or MetaCyc_GJB8_2644_MONOMER or MetaCyc_GJB8_3211_MONOMER or MetaCyc_GJB8_4094_MONOMER
   KEGG R07897

9. R07890, EC 1.1.1.211, 1.1.1.35
   H(+) + NADH(2-) + OPC8-3-ketoacyl-CoA ⇌ OPC8-3-hydroxyacyl-CoA + NAD(+)  (intracellular)
   Genes: MetaCyc_GJB8_3364_MONOMER or MetaCyc_GJB8_3529_MONOMER
   KEGG R07890

10. R07889, EC 4.2.1.17, 4.2.1.74
   H2O + OPC8-trans-2-enoyl-CoA ⇌ OPC8-3-hydroxyacyl-CoA  (intracellular)
   Genes: MetaCyc_GJB8_2657_MONOMER or MetaCyc_GJB8_2737_MONOMER or MetaCyc_GJB8_3361_MONOMER or MetaCyc_GJB8_1449_MONOMER or MetaCyc_GJB8_2071_MONOMER or MetaCyc_GJB8_2430_MONOMER or MetaCyc_GJB8_2643_MONOMER or MetaCyc_GJB8_2644_MONOMER or MetaCyc_GJB8_3211_MONOMER or MetaCyc_GJB8_4094_MONOMER
   KEGG R07889

Genes: fadA, MetaCyc_GJB8_3528_MONOMER, MetaCyc_GJB8_2657_MONOMER, MetaCyc_GJB8_2737_MONOMER, MetaCyc_GJB8_3361_MONOMER, MetaCyc_GJB8_1449_MONOMER, MetaCyc_GJB8_2071_MONOMER, MetaCyc_GJB8_2430_MONOMER, MetaCyc_GJB8_2643_MONOMER, MetaCyc_GJB8_2644_MONOMER, MetaCyc_GJB8_3211_MONOMER, MetaCyc_GJB8_4094_MONOMER, MetaCyc_GJB8_3364_MONOMER, MetaCyc_GJB8_3529_MONOMER, MetaCyc_GJB8_676_MONOMER, MetaCyc_GJB8_1775_MONOMER